One subsystem of iRno_heart (BonnieDougherty/Cardiotoxicity), a genome-scale metabolic model of an organism or community that the file does not name: 153 reactions.

Boundary reactions, compartment s, leaves the system: glutamate; phenylacetylglycine; valeric acid; citrulline; acetate; AKG; digalactosylceramidesulfate; prostaglandin E1; L-iduronic acid; (R)-3-hydroxybutanoate; 2-hydroxybutyrate; isocaproic-aldehyde; retinoate; cholate; hypoxanthine; thymine; undecylic acid; glycolipid; guanine; N-acetyl-D-mannosamine; thromboxane A2; sulfite; phospholipids extracellular pool; 4-aminobutyrate; L-dopa; prostaglandin E2; CO2; beta-alanine; ribitol; creatinine; octanoic acid; aspartate; HDL; noradrenaline; heme; chondroitin sulfate A (GalNAc4S-GlcA) proteoglycan; chondroitin sulfate C (GalNAc6S-GlcA) proteoglycan; chondroitin sulfate D (GlcNAc6S-GlcA2S) proteoglycan; chondroitin sulfate E (GalNAc4,6diS-GlcA) proteoglycan; 1-organyl-2-lyso-sn-glycero-3-phosphocholine; D-xylose; 5-methyl-THF; adenine; 6-deoxy-L-galactose; leukotriene B4; uracil; n5m2masn; propanoate; hexanoic acid; heptylic acid; nonanoic acid; decanoic acid; HCO3-; methylimidazoleacetic acid; keratan sulfate I; keratan sulfate II (core 2-linked); keratan sulfate II (core 4-linked); sarcosine; galactose; oxalate; calcidiol; 3,4-dihydroxyphenylethyleneglycol; L-3-amino-isobutanoate; 4-hydroxyphenylacetate; 5-alpha-dihydrotestosterone; type III A glycolipid; 3,8-LD1; disialylgalactosylgloboside; androsterone; dehydroascorbic acid; estradiol-17beta; GQ1balpha; 3-mercaptolactate-cysteine-disulfide; 9-O-acetylated-GD3; 9-O-acetylated-GT3; phenylacetylglutamine; (S)-3-sulfolactate; THF; testosterone; urea; 12-hydroxydodecanoic acid; 14-hydroxytetradecanoic acid; 16-hydroxyhexadecanoic acid; 19-hydroxytestosterone; G00022; G00032; homovanillate; G00040; G00079; glcnac-alpha-1,4-core 2; core 5; core 7; glycogen; NEFA blood pool out; pyruvate; L-arabitol; formate; retinoyl-glucuronide; D-glucitol; V3(NeuAc)2-Gb5Cer; chenodeoxycholic acid; taurodeoxycholate; taurohyocholic acid; arachidonate; cis-vaccenic acid; DHA; DPA; EPA; dihomo-gamma-linolenate.

Boundary reactions, compartment s, both ways: H2O; O2; alanine; asparagine; arginine; pantothenate; L-lactate; folate; tyrosine; linolenate; serine; acetoacetate; cysteine; NH3; cholesterol; pyridoxal; glycine; proline; ascorbate; linoleate; phenylalanine; valine; ornithine; glucose; threonine; tryptophan; glutamine; sulfate; Fe2+; glycerol; nicotinate; histidine; isoleucine; leucine; lysine; methionine; Pi; retinol; palmitate; oleate; stearate; palmitolate; myristic acid.

Boundary reactions, compartment s, closed by default: hydroxide.

Subsystem: Exchange